Riboflavin metabolism in Blattabacterium sp. (Blatta orientalis) str. Tarazona
Subsystem of KBase model GCF_000334405.1, a genome-scale metabolic model of Blattabacterium sp. (Blatta orientalis) str. Tarazona. It holds 9 reactions and 5 genes.
The model file names no subsystems; reactions are grouped by the subsystem or pathway that their identifiers have in BiGG, VMH, KEGG or MetaCyc, so a group may be only a fragment of its pathway.

- D-Ribulose5-phosphate -> Formate + H+ + 3-4-dihydroxy-2-butanone4-phosphate in the cytosol. D-ribulose 5-phosphate formate-lyase (L-3,4-dihydroxybutan-2-one 4-phosphate-forming) (EC 4.1.99.12), encoded by BLBBOR_RS01590.
- 4--1-D-Ribitylamino-5-aminouracil + 3-4-dihydroxy-2-butanone4-phosphate <-> 2 H2O + Phosphate + H+ + 6-7-Dimethyl-8--1-D-ribityllumazine in the cytosol. 5-amino-6-(D-ribitylamino)uracil butanedionetransferase (EC 2.5.1.78), encoded by BLBBOR_RS02710.
- H+ + 2 6-7-Dimethyl-8--1-D-ribityllumazine -> Riboflavin + 4--1-D-Ribitylamino-5-aminouracil in the cytosol. 6,7-Dimethyl-8-(1-D-ribityl)lumazine:6,7-dimethyl-8-(1-D-ribityl)lumazine 2,3-butanediyltransferase (EC 2.5.1.9), encoded by BLBBOR_RS00390.
- ATP + Riboflavin <-> ADP + FMN + H+ in the cytosol. ATP:riboflavin 5'-phosphotransferase (EC 2.7.1.26), encoded by BLBBOR_RS00370.
- ATP + FMN -> PPi + FAD in the cytosol. ATP:FMN adenylyltransferase (EC 2.7.7.2), encoded by BLBBOR_RS00370.
- 3 H2O + GTP -> PPi + Formate + 3 H+ + 2,5-Diamino-6-(5'-phosphoribosylamino)-4-pyrimidineone in the cytosol. GTP 7,8-8,9-dihydrolase (diphosphate-forming) (EC 3.5.4.25), encoded by BLBBOR_RS01590.
- H2O + H+ + 2,5-Diamino-6-(5'-phosphoribosylamino)-4-pyrimidineone -> NH3 + 5-Amino-6--5-phosphoribosylaminouracil in the cytosol. 2,5-Diamino-6-hydroxy-4-(5-phosphoribosylamino)-pyrimidine 2-aminohydrolase (EC 3.5.4.26), encoded by BLBBOR_RS00730.
- NADP + 5-Amino-6--5-phosphoribitylaminouracil <-> NADPH + H+ + 5-Amino-6--5-phosphoribosylaminouracil in the cytosol. 5-amino-6-(5-phosphoribitylamino)uracil:NADP+ 1'-oxidoreductase (EC 1.1.1.193), encoded by BLBBOR_RS00730.
- H2O + 5-Amino-6--5-phosphoribitylaminouracil -> Phosphate + 4--1-D-Ribitylamino-5-aminouracil in the cytosol. pyrimidine phosphatase (EC 3.1.3.-, 3.1.3.104), no gene assigned.